Pathway: Biosynthesis of secondary metabolites - Burkholderia oklahomensis C6786 (part 2 of 3)
KEGG pathway boc01110
Organism: Burkholderia oklahomensis C6786 (Prokaryotes > Bacteria > Betaproteobacteria > Burkholderia)
Genes are placed on KEGG's reference pathway by orthology. The organism may not use every step.

Lysine biosynthesis, DAP aminotransferase pathway, aspartate => lysine (module M00527, partly present)
Step 5: 2,3,4,5-Tetrahydrodipicolinate <=> LL-2,6-Diaminoheptanedioate. Reaction R07613. No gene is listed for this step.
Step 6: LL-2,6-Diaminoheptanedioate <=> meso-2,6-Diaminoheptanedioate (R02735, EC 5.1.1.7). Catalysed by diaminopimelate epimerase: dapF (BG90_1422).
Step 7: meso-2,6-Diaminoheptanedioate <=> L-Lysine. meso-2,6-Diaminoheptanedioate <=> L-Lysine + CO2 (R00451, EC 4.1.1.20). Catalysed by diaminopimelate decarboxylase: BG90_1101, lysA (BG90_1838), BG90_3709.

Ornithine-ammonia cycle (module M00978, partly present)
Step 1: Ammonia <=> L-Glutamine. ATP + L-Glutamate + Ammonia <=> ADP + Orthophosphate + L-Glutamine (R00253, EC 6.3.1.2). Catalysed by glutamine synthetase: BG90_2761, glnA (BG90_2788), glnA (BG90_4265), BG90_5248, BG90_6023.
Step 2: L-Glutamine <=> Carbamoyl phosphate. 2 ATP + L-Glutamine + HCO3- + H2O <=> 2 ADP + Orthophosphate + L-Glutamate + Carbamoyl phosphate (R00575, EC 6.3.5.5). Catalysed by carbamoyl-phosphate synthase large subunit: carB (BG90_224); carbamoyl-phosphate synthase small subunit: carA (BG90_226).
Step 3: Carbamoyl phosphate <=> L-Citrulline. Carbamoyl phosphate + L-Ornithine <=> Orthophosphate + L-Citrulline (R01398, EC 2.1.3.3). Catalysed by ornithine carbamoyltransferase: argF (BG90_3378), BG90_5332, argF (BG90_766).
Step 4: L-Citrulline <=> N-(L-Arginino)succinate. ATP + L-Citrulline + L-Aspartate <=> AMP + Diphosphate + N-(L-Arginino)succinate (R01954, EC 6.3.4.5). Catalysed by argininosuccinate synthase: argG (BG90_1303), argG (BG90_5363).
Step 5: N-(L-Arginino)succinate <=> L-Arginine. N-(L-Arginino)succinate <=> Fumarate + L-Arginine (R01086, EC 4.3.2.1). Catalysed by argininosuccinate lyase: BG90_2918, argH (BG90_5364), BG90_5369, argH (BG90_586).
Step 6: L-Arginine <=> CO2 + Ammonia. Reaction R13308. No gene is listed for this step.

C10-C20 isoprenoid biosynthesis, bacteria (module M00364, partly present)
Step 1: Dimethylallyl diphosphate + Isopentenyl diphosphate <=> Geranyl diphosphate. Dimethylallyl diphosphate + Isopentenyl diphosphate <=> Diphosphate + Geranyl diphosphate (R01658, EC 2.5.1.1). Catalysed by farnesyl diphosphate synthase: BG90_4627, BG90_5183.
Step 2: Geranyl diphosphate + Isopentenyl diphosphate <=> trans,trans-Farnesyl diphosphate. Geranyl diphosphate + Isopentenyl diphosphate <=> Diphosphate + trans,trans-Farnesyl diphosphate (R02003, EC 2.5.1.10). Catalysed by farnesyl diphosphate synthase: BG90_4627, BG90_5183.
Step 3: trans,trans-Farnesyl diphosphate + Isopentenyl diphosphate <=> Geranylgeranyl diphosphate. Reaction R02061. No gene is listed for this step.

Further reactions
- trans,trans-Farnesyl diphosphate <=> Presqualene diphosphate. 2 trans,trans-Farnesyl diphosphate <=> Diphosphate + Presqualene diphosphate (R00702, EC 2.5.1.21). Catalysed by farnesyl-diphosphate farnesyltransferase: BG90_3787.
- Presqualene diphosphate <=> Squalene. Presqualene diphosphate + NADPH + H+ <=> Diphosphate + Squalene + NADP+ (R02872, EC 2.5.1.21). Catalysed by farnesyl-diphosphate farnesyltransferase: BG90_3787.
- 3-Oxo-OPC8-CoA <=> OPC6-CoA. OPC6-CoA + Acetyl-CoA <=> CoA + 3-Oxo-OPC8-CoA (R07891, EC 2.3.1.16). Catalysed by acetyl-CoA acyltransferase: BG90_3116, BG90_943.
- 3-Oxo-OPC6-CoA <=> OPC4-CoA. OPC4-CoA + Acetyl-CoA <=> CoA + 3-Oxo-OPC6-CoA (R07895, EC 2.3.1.16). Catalysed by acetyl-CoA acyltransferase: BG90_3116, BG90_943.
- 3-Oxo-OPC4-CoA <=> (+)-7-Isojasmonic acid CoA. (+)-7-Isojasmonic acid CoA + Acetyl-CoA <=> CoA + 3-Oxo-OPC4-CoA (R07899, EC 2.3.1.16). Catalysed by acetyl-CoA acyltransferase: BG90_3116, BG90_943.
- Geranylgeranyl diphosphate <=> Prephytoene diphosphate. 2 Geranylgeranyl diphosphate <=> Diphosphate + Prephytoene diphosphate (R02065, EC 2.5.1.32). Catalysed by 15-cis-phytoene synthase: hpnD (BG90_3069).
- Prephytoene diphosphate <=> 15-cis-Phytoene. Prephytoene diphosphate <=> Diphosphate + 15-cis-Phytoene (R04218, EC 2.5.1.32). Catalysed by 15-cis-phytoene synthase: hpnD.
- Acetyl-CoA <=> Acetoacetyl-CoA. 2 Acetyl-CoA <=> CoA + Acetoacetyl-CoA (R00238, EC 2.3.1.16, 2.3.1.9). Catalysed by acetyl-CoA C-acetyltransferase: BG90_1217, BG90_1515, BG90_3240, BG90_3246; acetyl-CoA acyltransferase: BG90_3116, BG90_943.
- (S)-3-Hydroxy-3-methylglutaryl-CoA <=> (R)-Mevalonate. (R)-Mevalonate + CoA + 2 NADP+ <=> (S)-3-Hydroxy-3-methylglutaryl-CoA + 2 NADPH + 2 H+ (R02082, EC 1.1.1.34). Catalysed by hydroxymethylglutaryl-CoA reductase (NADPH): BG90_3346.
- trans-Anhydromevalonate 5-phosphate <=> Isopentenyl phosphate. trans-Anhydromevalonate 5-phosphate <=> Isopentenyl phosphate + CO2 (R12895, EC 4.1.1.126). Catalysed by flavin prenyltransferase: BG90_1956.
- Chorismate <=> Isochorismate (R01717, EC 5.4.4.2). Catalysed by salicylate biosynthesis isochorismate synthase: BG90_5909.
- 2-Phosphoglycolate <=> Glycolate. 2-Phosphoglycolate + H2O <=> Glycolate + Orthophosphate (R01334, EC 3.1.3.18). Catalysed by phosphoglycolate phosphatase: gph (BG90_1983), BG90_2643, BG90_5099.
- Glycolate + Oxygen <=> Glyoxylate + Hydrogen peroxide (R00475, EC 1.1.3.15). Catalysed by glycolate dehydrogenase FAD-linked subunit: BG90_2218, glcD (BG90_3668); glycolate dehydrogenase FAD-binding subunit: BG90_2217; glycolate dehydrogenase iron-sulfur subunit: BG90_2216, BG90_6160.
- Hydrogen peroxide <=> Oxygen. 2 Hydrogen peroxide <=> Oxygen + 2 H2O (R00009, EC 1.11.1.6). Catalysed by catalase: BG90_3932.
- Glyoxylate + L-Glutamate <=> 2-Oxoglutarate + Glycine. Glycine + 2-Oxoglutarate <=> Glyoxylate + L-Glutamate (R00372, EC 2.6.1.-). Catalysed by 2-aminoadipate transaminase: BG90_4993, BG90_509.
- Glycine <=> L-Serine. 5,10-Methylenetetrahydrofolate + Glycine + H2O <=> Tetrahydrofolate + L-Serine (R00945, EC 2.1.2.1). Catalysed by glycine hydroxymethyltransferase: BG90_2308, glyA2 (BG90_5942).
- Hydroxypyruvate <=> D-Glycerate. D-Glycerate + NAD+ <=> Hydroxypyruvate + NADH + H+ (R01388, EC 1.1.1.81). Catalysed by glyoxylate/hydroxypyruvate/2-ketogluconate reductase: BG90_2633, ghrB (BG90_3288); glyoxylate/hydroxypyruvate reductase: BG90_1263, BG90_4085, BG90_72.
- Hydroxypyruvate <=> D-Glycerate. D-Glycerate + NADP+ <=> Hydroxypyruvate + NADPH + H+ (R01392, EC 1.1.1.79, 1.1.1.81). Catalysed by glyoxylate/hydroxypyruvate/2-ketogluconate reductase: BG90_2633, ghrB; glyoxylate/hydroxypyruvate reductase: BG90_1263, BG90_4085, BG90_72.
- Glycine <=> Ammonia. Glycine + Tetrahydrofolate + NAD+ <=> 5,10-Methylenetetrahydrofolate + Ammonia + CO2 + NADH + H+ (R01221, EC 1.4.1.27). Catalysed by glycine cleavage system P protein (glycine dehydrogenase): gcvP (BG90_1647); dihydrolipoyl dehydrogenase: lpdA (BG90_2810), lpdA (BG90_3566), lpdA (BG90_3967); glycine cleavage system T protein (aminomethyltransferase): gcvT (BG90_1649); glycine cleavage system H protein: gcvH (BG90_1648).
- Demethylmenaquinol <=> Menaquinol. Demethylmenaquinol + S-Adenosyl-L-methionine <=> Menaquinol + S-Adenosyl-L-homocysteine (R09736, EC 2.1.1.163). Catalysed by demethylmenaquinone methyltransferase / 2-methoxy-6-polyprenyl-1,4-benzoquinol methylase: BG90_956.
- 3,4-Dihydroxy-L-phenylalanine <=> 4,5-seco-Dopa. 3,4-Dihydroxy-L-phenylalanine + Oxygen <=> 4,5-seco-Dopa (R08836, EC 1.13.11.-). Catalysed by 4,5-DOPA dioxygenase extradiol: BG90_1955.
- D-Fructose 6-phosphate <=> D-Mannose 6-phosphate. D-Mannose 6-phosphate <=> D-Fructose 6-phosphate (R00772, EC 5.3.1.8). Catalysed by mannose-1-phosphate guanylyltransferase / mannose-6-phosphate isomerase: BG90_2257, BG90_2389, BG90_4554, BG90_990.
- D-Mannose 6-phosphate <=> D-Mannose 1-phosphate (R01818, EC 5.4.2.8). Catalysed by phosphomannomutase / phosphoglucomutase: BG90_2407.
- D-Mannose 1-phosphate <=> GDP-mannose. GTP + D-Mannose 1-phosphate <=> Diphosphate + GDP-mannose (R00885, EC 2.7.7.13). Catalysed by mannose-1-phosphate guanylyltransferase / mannose-6-phosphate isomerase: BG90_2257, BG90_2389, BG90_4554, BG90_990.
- Tetracycline <=> Chlortetracycline. Tetracycline + FADH2 + Cl- + Oxygen + H+ <=> Chlortetracycline + FAD + 2 H2O (R11478, EC 1.14.19.49). Catalysed by tetracycline 7-halogenase / FADH2 O2-dependent halogenase: BG90_2527.
- Uroporphyrinogen III <=> Precorrin 2. 2 S-Adenosyl-L-methionine + Uroporphyrinogen III <=> 2 S-Adenosyl-L-homocysteine + Precorrin 2 (R03194, EC 2.1.1.107). Catalysed by uroporphyrin-III C-methyltransferase: cobA (BG90_5191), cobA (BG90_634); uroporphyrinogen III methyltransferase / synthase: BG90_576.
- Anthranilate <=> Anthraniloyl-CoA. ATP + Anthranilate + CoA <=> AMP + Diphosphate + Anthraniloyl-CoA (R00982, EC 6.2.1.32). Catalysed by 2-aminobenzoate-CoA ligase: BG90_6008.
- Anthraniloyl-CoA <=> 2-Methylquinolin-4-ol. Anthraniloyl-CoA + 2 Malonyl-CoA <=> 2-Methylquinolin-4-ol + 3 CO2 + 3 CoA (R12049, EC 2.3.1.-). Catalysed by acyl carrier protein: BG90_2532, acpP (BG90_2654), BG90_4797.
- Indoleglycerol phosphate <=> Indole. Indoleglycerol phosphate <=> Indole + D-Glyceraldehyde 3-phosphate (R02340, EC 4.2.1.20). Catalysed by tryptophan synthase alpha chain: trpA; tryptophan synthase beta chain: trpB.
- L-Methionine <=> S-Adenosyl-L-methionine. Orthophosphate + Diphosphate + S-Adenosyl-L-methionine <=> ATP + L-Methionine + H2O (R00177, EC 2.5.1.6). Catalysed by S-adenosylmethionine synthetase: metK (BG90_1420).
- (2-Aminobenzoyl)acetyl-CoA <=> (2-Aminobenzoyl)acetate. (2-Aminobenzoyl)acetyl-CoA + H2O <=> (2-Aminobenzoyl)acetate + CoA (R11542, EC 3.1.2.32). Catalysed by 2-aminobenzoylacetyl-CoA thioesterase: BG90_6004.
- L-4-Hydroxyphenylglycine + L-Arginine + L-Serine <=> Nocardicin G. 5 ATP + 3 L-4-Hydroxyphenylglycine + L-Arginine + L-Serine + H2O <=> 5 AMP + 5 Diphosphate + Nocardicin G + L-4-Hydroxyphenylglycyl-L-arginine (R10880). Catalysed by MbtH protein: BG90_3025, BG90_3431, BG90_4003, BG90_5358.
- Phosphoenolpyruvate <=> 3-Phosphonopyruvate (R00661, EC 5.4.2.9). Catalysed by phosphoenolpyruvate phosphomutase: aepX (BG90_2213), aepX (BG90_5140), aepX (BG90_5888), aepX (BG90_5980).
- 3-Phosphonopyruvate <=> Phosphonoacetaldehyde. 3-Phosphonopyruvate <=> Phosphonoacetaldehyde + CO2 (R04053, EC 4.1.1.82). Catalysed by phosphonopyruvate decarboxylase: aepY (BG90_5889), aepY (BG90_5981).
- dTDP-3,4-dioxo-2,6-dideoxy-D-glucose <=> dTDP-3-amino-2,3,6-trideoxy-4-keto-D-glucose. dTDP-3,4-dioxo-2,6-dideoxy-D-glucose + L-Glutamate <=> dTDP-3-amino-2,3,6-trideoxy-4-keto-D-glucose + 2-Oxoglutarate (R06631, EC 2.6.1.-). Catalysed by dTDP-3-amino-2,3,6-trideoxy-4-keto-D-glucose/dTDP-3-amino-3,4,6-trideoxy-alpha-D-glucose/dTDP-2,6-dideoxy-D-kanosamine transaminase: BG90_13.
- Monodechloroaminopyrrolnitrin <=> Aminopyrrolnitrin. Monodechloroaminopyrrolnitrin + FADH2 + Cl- + Oxygen + H+ <=> Aminopyrrolnitrin + FAD + 2 H2O (R11106, EC 1.14.19.-). Catalysed by tetracycline 7-halogenase / FADH2 O2-dependent halogenase: BG90_2527.
- dTDP-3-oxo-4,6-dideoxy-D-glucose <=> dTDP-3-amino-3,4,6-trideoxy-D-glucose. dTDP-3-oxo-4,6-dideoxy-D-glucose + L-Glutamate <=> dTDP-3-amino-3,4,6-trideoxy-D-glucose + 2-Oxoglutarate (R06426, EC 2.6.1.106). Catalysed by dTDP-3-amino-2,3,6-trideoxy-4-keto-D-glucose/dTDP-3-amino-3,4,6-trideoxy-alpha-D-glucose/dTDP-2,6-dideoxy-D-kanosamine transaminase: BG90_13.
- dTDP-3-oxo-2,6-dideoxy-D-glucose <=> dTDP-2,6-dideoxy-D-kanosamine (R08928). Catalysed by dTDP-3-amino-2,3,6-trideoxy-4-keto-D-glucose/dTDP-3-amino-3,4,6-trideoxy-alpha-D-glucose/dTDP-2,6-dideoxy-D-kanosamine transaminase: BG90_13.
- Prephenate <=> L-Arogenate. Oxaloacetate + L-Arogenate <=> L-Aspartate + Prephenate (R01731, EC 2.6.1.57). Catalysed by aromatic-amino-acid transaminase: BG90_3921, BG90_5665, BG90_6131.
- L-Arogenate <=> L-Phenylalanine. L-Arogenate <=> L-Phenylalanine + H2O + CO2 (R00691, EC 4.2.1.51, 4.2.1.91). Catalysed by cyclohexadienyl dehydratase: BG90_1618; chorismate mutase / prephenate dehydratase: pheA.
- 3-Dehydroshikimate <=> 3,4-Dihydroxybenzoate. 3-Dehydroshikimate <=> 3,4-Dihydroxybenzoate + H2O (R01627, EC 4.2.1.118). Catalysed by 3-dehydroshikimate dehydratase: BG90_6156.
- L-Glutamate + L-Cysteine => gamma-L-Glutamyl-L-cysteine. ATP + L-Glutamate + L-Cysteine <=> ADP + Orthophosphate + gamma-L-Glutamyl-L-cysteine (R00894, EC 6.3.2.2). Catalysed by glutamate---cysteine ligase: gshA (BG90_1151), gshA (BG90_1484).
- L-Histidine => Hercynine. L-Histidine + 3 S-Adenosyl-L-methionine + H+ <=> Hercynine + 3 S-Adenosyl-L-homocysteine (R01169, EC 2.1.1.44). Catalysed by L-histidine Nalpha-methyltransferase: egtD (BG90_5787).
- trans,trans-Farnesyl diphosphate <=> di-trans,poly-cis-Undecaprenyl diphosphate. trans,trans-Farnesyl diphosphate + 8 Isopentenyl diphosphate <=> di-trans,poly-cis-Undecaprenyl diphosphate + 8 Diphosphate (R06447, EC 2.5.1.31). Catalysed by undecaprenyl diphosphate synthase: uppS (BG90_2981).
- trans,trans-Farnesyl diphosphate <=> all-trans-Octaprenyl diphosphate. trans,trans-Farnesyl diphosphate + 5 Isopentenyl diphosphate <=> all-trans-Octaprenyl diphosphate + 5 Diphosphate (R09248, EC 2.5.1.90). Catalysed by octaprenyl-diphosphate synthase: BG90_2063.
- S-Farnesyl protein <=> Protein C-terminal S-farnesyl-L-cysteine. S-Farnesyl protein + H2O <=> Protein C-terminal S-farnesyl-L-cysteine + Peptide (R09845, EC 3.4.24.84). Catalysed by STE24 endopeptidase: BG90_2604.
- Acyl-carrier protein + Malonyl-CoA <=> Malonyl-[acyl-carrier protein]. Malonyl-CoA + Acyl-carrier protein <=> CoA + Malonyl-[acyl-carrier protein] (R01626, EC 2.3.1.39). Catalysed by [acyl-carrier-protein] S-malonyltransferase: mdcH (BG90_240), fabD (BG90_2652).
- Acetyl-CoA <=> Malonyl-CoA. ATP + Acetyl-CoA + HCO3- <=> ADP + Orthophosphate + Malonyl-CoA (R00742, EC 6.4.1.2). Catalysed by acetyl-CoA carboxylase, biotin carboxylase subunit: accC (BG90_2086), accC (BG90_3824); acetyl-CoA carboxylase carboxyl transferase subunit alpha: accA (BG90_2868), accA (BG90_5756); acetyl-CoA carboxylase carboxyl transferase subunit beta: accD (BG90_4693); acetyl-CoA carboxylase biotin carboxyl carrier protein: accB (BG90_2087), BG90_3823.
- Acetaldehyde <=> Acetate. Acetaldehyde + NAD+ + H2O <=> Acetate + NADH + H+ (R00710, EC 1.2.1.3). Catalysed by aldehyde dehydrogenase (NAD+): BG90_3256, BG90_572.
- Acetate <=> Acetyl-CoA. ATP + Acetate + CoA <=> AMP + Diphosphate + Acetyl-CoA (R00235, EC 6.2.1.1). Catalysed by acetyl-CoA synthetase: BG90_197, BG90_5880, acs (BG90_6111).
- Propanoyl-CoA + Acetyl-CoA <=> 2-Methylacetoacetyl-CoA. Propanoyl-CoA + Acetyl-CoA <=> CoA + 2-Methylacetoacetyl-CoA (R00927, EC 2.3.1.16). Catalysed by acetyl-CoA acyltransferase: BG90_3116, BG90_943.
- cis-beta-D-Glucosyl-2-hydroxycinnamate <=> cis-2-Hydroxycinnamate. cis-beta-D-Glucosyl-2-hydroxycinnamate + H2O <=> cis-2-Hydroxycinnamate + D-Glucose (R04998, EC 3.2.1.21). Catalysed by beta-glucosidase: BG90_4768.
- Acetaldehyde <=> Acetate. Acetaldehyde + NADP+ + H2O <=> Acetate + NADPH + H+ (R00711, EC 1.2.1.-). Catalysed by aldehyde dehydrogenase: acoD (BG90_1641).
- Malonyl-CoA <=> Dodecanoyl-[acyl-carrier protein]. Malonyl-CoA + Acetyl-CoA <=> Dodecanoyl-[acyl-carrier protein] (R11671). Catalysed by 3-oxoacyl-[acyl-carrier protein] reductase: fabG (BG90_2653), BG90_3026, BG90_4339, BG90_442, BG90_5175, BG90_5556, BG90_573; enoyl-[acyl-carrier protein] reductase I: BG90_2927, BG90_5780; [acyl-carrier-protein] S-malonyltransferase: mdcH, fabD.
- Phosphoenolpyruvate + Glycerone <=> Pyruvate + Glycerone phosphate (R01012, EC 2.7.1.121). Catalysed by phosphoenolpyruvate---glycerone phosphotransferase subunit DhaK: BG90_3757.
- Pyruvate <=> Phosphoenolpyruvate. ATP + Pyruvate + H2O <=> AMP + Phosphoenolpyruvate + Orthophosphate (R00199, EC 2.7.9.2). Catalysed by pyruvate, water dikinase: ppsA (BG90_2996).
- Pyruvate <=> Phosphoenolpyruvate. ATP + Pyruvate <=> ADP + Phosphoenolpyruvate (R00200, EC 2.7.1.40). Catalysed by pyruvate kinase: pyk (BG90_4196), pyk (BG90_834), pyk (BG90_883).
- Pyruvate <=> Acetyl-CoA. Pyruvate + CoA + NAD+ <=> Acetyl-CoA + CO2 + NADH + H+ (R00209, EC 1.2.1.104). Catalysed by pyruvate dehydrogenase E1 component: aceE (BG90_2808), aceE (BG90_4681); dihydrolipoyl dehydrogenase: lpdA; pyruvate dehydrogenase E2 component (dihydrolipoyllysine-residue acetyltransferase): aceF (BG90_2809), BG90_3193.
- Oxaloacetate <=> Phosphoenolpyruvate. GTP + Oxaloacetate <=> GDP + Phosphoenolpyruvate + CO2 (R00431, EC 4.1.1.32). Catalysed by phosphoenolpyruvate carboxykinase (GTP): BG90_252.
- Oxaloacetate <=> Phosphoenolpyruvate. ITP + Oxaloacetate <=> IDP + Phosphoenolpyruvate + CO2 (R00726, EC 4.1.1.32). Catalysed by phosphoenolpyruvate carboxykinase (GTP): BG90_252.
- 4-Coumarate <=> 4-Hydroxystyrene. 4-Coumarate <=> 4-Hydroxystyrene + CO2 (R02952, EC 4.1.1.102). Catalysed by flavin prenyltransferase: BG90_1956.
- Sinapyl alcohol <=> Syringyl lignin (R03919, EC 1.11.1.21). Catalysed by catalase-peroxidase: katG (BG90_2202).
- L-Tyrosine <=> 3,4-Dihydroxy-L-phenylalanine. L-Tyrosine + Oxygen <=> 3,4-Dihydroxy-L-phenylalanine + H2O (R00731, EC 1.14.18.1). Catalysed by tyrosinase: melO (BG90_4662), melC2 (BG90_5660).
- L-Tyrosine <=> 3-(4-Hydroxyphenyl)pyruvate. L-Tyrosine + 2-Oxoglutarate <=> 3-(4-Hydroxyphenyl)pyruvate + L-Glutamate (R00734, EC 2.6.1.57, 2.6.1.9). Catalysed by histidinol-phosphate aminotransferase: hisC, BG90_5360, BG90_70; aromatic-amino-acid transaminase: BG90_3921, BG90_5665, BG90_6131.
- Tyramine <=> Dopamine. Tyramine + Oxygen + NADH + H+ <=> Dopamine + NAD+ + H2O (R02383, EC 1.14.18.1). Catalysed by tyrosinase: melO, melC2.
- Coniferyl alcohol <=> Guaiacyl lignin (R02596, EC 1.11.1.21). Catalysed by catalase-peroxidase: katG.
- 4-Coumaryl alcohol <=> p-Hydroxyphenyl lignin (R04007, EC 1.11.1.21). Catalysed by catalase-peroxidase: katG.
- Dimethylallyl diphosphate <=> tRNA containing 6-isopentenyladenosine. Dimethylallyl diphosphate + tRNA adenine <=> Diphosphate + tRNA containing 6-isopentenyladenosine (R01122, EC 2.5.1.75). Catalysed by tRNA dimethylallyltransferase: miaA (BG90_2251).
- Dimethylallyl diphosphate <=> 1-Hydroxy-2-methyl-2-butenyl 4-diphosphate. Dimethylallyl diphosphate + 2 Oxidized ferredoxin + H2O <=> 1-Hydroxy-2-methyl-2-butenyl 4-diphosphate + 2 Reduced ferredoxin + 2 H+ (R08210, EC 1.17.7.4). Catalysed by 4-hydroxy-3-methylbut-2-en-1-yl diphosphate reductase: ispH.
- Menaquinone <=> Menaquinol. Menaquinone + H+ + NADH <=> Menaquinol + NAD+ (R02964, EC 1.6.5.2). Catalysed by NAD(P)H dehydrogenase (quinone): BG90_1757, wrbA (BG90_3626).
- Isochorismate <=> Salicylate. Isochorismate <=> Salicylate + Pyruvate (R06602, EC 4.2.99.21). Catalysed by isochorismate pyruvate lyase: pchB (BG90_5908).
- Phylloquinol <=> Phylloquinone. Phylloquinone + NADH + H+ <=> Phylloquinol + NAD+ (R03816, EC 1.6.5.2). Catalysed by NAD(P)H dehydrogenase (quinone): BG90_1757, wrbA.
- Diacetyl <=> (S)-Acetoin. Diacetyl + NADH + H+ <=> (S)-Acetoin + NAD+ (R09078, EC 1.1.1.304). Catalysed by meso-butanediol dehydrogenase / (S,S)-butanediol dehydrogenase / diacetyl reductase: BG90_3190.
- L-Valine <=> 3-Methyl-2-oxobutanoic acid. L-Valine + Pyruvate <=> 3-Methyl-2-oxobutanoic acid + L-Alanine (R01215, EC 2.6.1.66). Catalysed by alanine-synthesizing transaminase: BG90_3175.
- 2-Oxoglutarate <=> Succinyl-CoA. 2-Oxoglutarate + CoA + NAD+ <=> Succinyl-CoA + CO2 + NADH + H+ (R08549, EC 1.2.1.105). Catalysed by 2-oxoglutarate dehydrogenase E1 component: sucA (BG90_3568); dihydrolipoyl dehydrogenase: lpdA; 2-oxoglutarate dehydrogenase E2 component (dihydrolipoamide succinyltransferase): sucB (BG90_3567).
- L-Glutamate <=> 2-Oxoglutarate. 2 L-Glutamate + NADP+ <=> L-Glutamine + 2-Oxoglutarate + NADPH + H+ (R00114, EC 1.4.1.13). Catalysed by glutamate synthase (NADPH) large chain: BG90_1856; glutamate synthase (NADPH) small chain: gltD (BG90_1857).
- L-Glutamate <=> L-Glutamyl 5-phosphate. ATP + L-Glutamate <=> ADP + L-Glutamyl 5-phosphate (R00239, EC 2.7.2.11). Catalysed by glutamate 5-kinase: proB (BG90_2067).
- L-Glutamate <=> N-Acetyl-L-glutamate. Acetyl-CoA + L-Glutamate <=> CoA + N-Acetyl-L-glutamate (R00259, EC 2.3.1.1). Catalysed by glutamate N-acetyltransferase / amino-acid N-acetyltransferase: argJ (BG90_2025); amino-acid N-acetyltransferase: argA (BG90_2781).
- N-Acetyl-L-glutamate <=> N-Acetyl-L-glutamate 5-phosphate. ATP + N-Acetyl-L-glutamate <=> ADP + N-Acetyl-L-glutamate 5-phosphate (R02649, EC 2.7.2.8). Catalysed by acetylglutamate kinase: argB (BG90_1433).
- L-Glutamate + L-Aspartate 4-semialdehyde <=> 2-Oxoglutarate + L-2,4-Diaminobutanoate (R06977, EC 2.6.1.76). Catalysed by diaminobutyrate-2-oxoglutarate transaminase: BG90_1110.
- Uroporphyrinogen I <=> Coproporphyrinogen I. Uroporphyrinogen I <=> Coproporphyrinogen I + 4 CO2 (R04972, EC 4.1.1.37). Catalysed by uroporphyrinogen decarboxylase: hemE.
- Protoporphyrin <=> Magnesium protoporphyrin. ATP + Protoporphyrin + Magnesium cation + H2O <=> ADP + Orthophosphate + Magnesium protoporphyrin + 2 H+ (R03877, EC 6.6.1.1). Catalysed by magnesium chelatase subunit I: BG90_3407.
- Heme <=> Heme O. Heme + H2O + trans,trans-Farnesyl diphosphate <=> Heme O + Diphosphate (R07411, EC 2.5.1.141). Catalysed by heme o synthase: cyoE (BG90_1125).
- Heme O <=> Heme A. Heme O + H2O + 2 Acceptor <=> Heme A + 2 Reduced acceptor (R07412, EC 1.17.99.9). Catalysed by heme a synthase: BG90_1126.
- Heme <=> Biliverdin-IX-delta. Heme + 3 Reduced acceptor + 3 Oxygen <=> Biliverdin-IX-delta + CO + Fe2+ + 3 Acceptor + 3 H2O (R11816, EC 1.14.99.58). Catalysed by heme oxygenase (biliverdin-IX-beta and delta-forming): BG90_1731.
- 3-Phospho-D-glycerate <=> 3-Phospho-D-glyceroyl phosphate. ATP + 3-Phospho-D-glycerate <=> ADP + 3-Phospho-D-glyceroyl phosphate (R01512, EC 2.7.2.3). Catalysed by phosphoglycerate kinase: BG90_835.
- 3-Phospho-D-glycerate <=> 3-Phosphonooxypyruvate. 3-Phospho-D-glycerate + NAD+ <=> 3-Phosphonooxypyruvate + NADH + H+ (R01513, EC 1.1.1.95). Catalysed by D-3-phosphoglycerate dehydrogenase / 2-oxoglutarate reductase: BG90_1471, BG90_348.
- L-Serine <=> Pyruvate. L-Serine <=> Pyruvate + Ammonia (R00220, EC 4.3.1.17, 4.3.1.19). Catalysed by L-serine dehydratase: BG90_1645, BG90_4838, BG90_5048; threonine dehydratase: psdht (BG90_3056), ilvA (BG90_5167), ilvA (BG90_960).
- L-Serine <=> O-Phospho-L-serine. O-Phospho-L-serine + H2O <=> L-Serine + Orthophosphate (R00582, EC 3.1.3.3). Catalysed by phosphoserine phosphatase: serB (BG90_3249), BG90_4146.
- O-Phospho-L-serine <=> 3-Phosphonooxypyruvate. O-Phospho-L-serine + 2-Oxoglutarate <=> 3-Phosphonooxypyruvate + L-Glutamate (R04173, EC 2.6.1.52). Catalysed by phosphoserine aminotransferase: serC (BG90_2568), serC (BG90_2912).
- L-Cystathionine <=> L-Homocysteine. L-Cystathionine + H2O <=> L-Homocysteine + Ammonia + Pyruvate (R01286, EC 4.4.1.13). Catalysed by cysteine-S-conjugate beta-lyase: metC (BG90_2459), metC (BG90_3248).
- L-Homocysteine <=> L-Methionine. 5-Methyltetrahydrofolate + L-Homocysteine <=> Tetrahydrofolate + L-Methionine (R00946, EC 2.1.1.13). Catalysed by 5-methyltetrahydrofolate--homocysteine methyltransferase: BG90_1204, metH (BG90_1205).
- 2-(2'-Methylthio)ethylmalic acid <=> 3-(2'-Methylthio)ethylmalic acid (R08620, EC 4.2.1.170). Catalysed by 3-isopropylmalate/(R)-2-methylmalate dehydratase large subunit: leuC.
- 2-Oxo-5-methylthiopentanoic acid <=> Homomethionine. 2-Oxo-5-methylthiopentanoic acid + L-Amino acid <=> Homomethionine + 2-Oxo acid (R08622, EC 2.6.1.-). Catalysed by branched-chain amino acid aminotransferase: ilvE.
- L-Homocysteine <=> L-Methionine. 5-Methyltetrahydropteroyltri-L-glutamate + L-Homocysteine <=> Tetrahydropteroyltri-L-glutamate + L-Methionine (R04405, EC 2.1.1.14). Catalysed by 5-methyltetrahydropteroyltriglutamate--homocysteine methyltransferase: metE (BG90_2542).
- D-Glycerate <=> 2-Phospho-D-glycerate. D-Glycerate + ATP <=> 2-Phospho-D-glycerate + ADP (R08572, EC 2.7.1.165). Catalysed by glycerate 2-kinase: BG90_3090, BG90_4195.
- 2-Phospho-D-glycerate <=> Phosphoenolpyruvate. 2-Phospho-D-glycerate <=> Phosphoenolpyruvate + H2O (R00658, EC 4.2.1.11). Catalysed by enolase 1/2/3: eno (BG90_2838).
- 2-Phospho-D-glycerate <=> 3-Phospho-D-glycerate (R01518, EC 5.4.2.11). Catalysed by 2,3-bisphosphoglycerate-dependent phosphoglycerate mutase: gpmA (BG90_1144); 2,3-bisphosphoglycerate-dependent phosphoglycerate mutase: BG90_2161.
- Ammonia <=> Carbamoyl phosphate. ATP + Ammonia + HCO3- <=> ADP + Carbamoyl phosphate + H2O (R00150, EC 2.7.2.2). Catalysed by carbamate kinase: arcC (BG90_3379), arcC (BG90_5331).
- Ammonia <=> L-Glutamine. L-Glutamine + H2O <=> L-Glutamate + Ammonia (R00256, EC 3.5.1.2, 6.3.5.5). Catalysed by glutaminase: glsA (BG90_5870); carbamoyl-phosphate synthase large subunit: carB; carbamoyl-phosphate synthase small subunit: carA.
- L-Proline <=> (S)-1-Pyrroline-5-carboxylate. L-Proline + NAD+ <=> (S)-1-Pyrroline-5-carboxylate + NADH + H+ (R01248, EC 1.5.1.2). Catalysed by pyrroline-5-carboxylate reductase: proC (BG90_2214), BG90_2535.
- L-Proline <=> (S)-1-Pyrroline-5-carboxylate. L-Proline + NADP+ <=> (S)-1-Pyrroline-5-carboxylate + NADPH + H+ (R01251, EC 1.5.1.2). Catalysed by pyrroline-5-carboxylate reductase: proC, BG90_2535.
- L-Proline <=> (S)-1-Pyrroline-5-carboxylate. L-Proline + Quinone <=> (S)-1-Pyrroline-5-carboxylate + Hydroquinone (R01253, EC 1.5.5.2). Catalysed by RHH-type transcriptional regulator, proline utilization regulon repressor / proline dehydrogenase / delta 1-pyrroline-5-carboxylate dehydrogenase: BG90_1622.
- ATP + Glycerol <=> ADP + sn-Glycerol 3-phosphate (R00847, EC 2.7.1.30). Catalysed by glycerol kinase: glpK (BG90_905).
- Links 1-Acylglycerol and Glycerol. 1-Acylglycerol + H2O <=> Glycerol + Fatty acid (R01351, EC 3.1.1.23). Catalysed by acylglycerol lipase: BG90_2583.
- Links D-Glyceraldehyde and D-Glycerate. D-Glyceraldehyde + NAD+ + H2O <=> D-Glycerate + NADH + H+ (R01752, EC 1.2.1.3). Catalysed by aldehyde dehydrogenase (NAD+): BG90_3256, BG90_572.
- Links Triacylglycerol and 1,2-Diacyl-sn-glycerol. Triacylglycerol + H2O <=> 1,2-Diacyl-sn-glycerol + Fatty acid (R02250, EC 3.1.1.3). Catalysed by triacylglycerol lipase: lipA (BG90_4029), lip (BG90_4652).
- CDP-diacylglycerol <=> Phosphatidylserine. CDP-diacylglycerol + L-Serine <=> CMP + Phosphatidylserine (R01800, EC 2.7.8.8). Catalysed by CDP-diacylglycerol---serine O-phosphatidyltransferase: pssA (BG90_405).
- Phosphatidylserine <=> Phosphatidylethanolamine. Phosphatidylserine <=> Phosphatidylethanolamine + CO2 (R02055, EC 4.1.1.65). Catalysed by phosphatidylserine decarboxylase: BG90_406.
- Phosphatidate <=> CDP-diacylglycerol. CTP + Phosphatidate <=> Diphosphate + CDP-diacylglycerol (R01799, EC 2.7.7.41). Catalysed by phosphatidate cytidylyltransferase: BG90_2982.
- Phosphatidate <=> 1-Acyl-sn-glycerol 3-phosphate. Phosphatidate + CoA <=> 1-Acyl-sn-glycerol 3-phosphate + Acyl-CoA (R02241, EC 2.3.1.51). Catalysed by 1-acyl-sn-glycerol-3-phosphate acyltransferase: BG90_2382, BG90_928.
- Phosphatidylcholine <=> 1,2-Diacyl-sn-glycerol. Phosphatidylcholine + H2O <=> 1,2-Diacyl-sn-glycerol + Choline phosphate (R01312, EC 3.1.4.3). Catalysed by phospholipase C: BG90_1259, BG90_1286, BG90_2694, BG90_3534, BG90_5122, BG90_5713.
- 1,2-Diacyl-sn-glycerol <=> Phosphatidate. ATP + 1,2-Diacyl-sn-glycerol <=> ADP + Phosphatidate (R02240, EC 2.7.1.107). Catalysed by diacylglycerol kinase (ATP): BG90_416.
- Phosphatidylethanolamine <=> 1,2-Diacyl-sn-glycerol. Phosphatidylethanolamine + H2O <=> 1,2-Diacyl-sn-glycerol + Ethanolamine phosphate (R02052, EC 3.1.4.3). Catalysed by phospholipase C: BG90_1259, BG90_1286, BG90_2694, BG90_3534, BG90_5122, BG90_5713.
- Phosphatidylethanolamine <=> Phosphatidyl-N-methylethanolamine. S-Adenosyl-L-methionine + Phosphatidylethanolamine <=> S-Adenosyl-L-homocysteine + Phosphatidyl-N-methylethanolamine (R02056, EC 2.1.1.17). Catalysed by phosphatidylethanolamine/phosphatidyl-N-methylethanolamine N-methyltransferase: BG90_2562.
